Purine conversions in Francisella tularensis subsp. tularensis SCHU S4
Subsystem of Francisella tularensis subsp. tularensis Schu 4 SEED model (ModelSEED/ProjectNotebooks), a genome-scale metabolic model of Francisella tularensis subsp. tularensis SCHU S4. It holds 18 reactions and 11 genes.

reaction | equation | compartment | EC | gene rule | PMID
rxn01352: dGTP triphosphohydrolase | H2O + dGTP ⇌ H+ + Deoxyguanosine + Triphosphate | cytosol | 3.1.5.1 | peg.789 | -
rxn01127: ATP:AMP phosphotransferase | ATP + dAMP ⇌ ADP + dADP | cytosol | 2.7.4.3 | peg.1304 | -
rxn01858: Deoxyadenosine aminohydrolase | H2O + H+ + Deoxyadenosine → NH3 + Deoxyinosine | cytosol | 3.5.4.4 | peg.325 | -
rxn01985: Deoxyinosine:orthophosphate ribosyltransferase | Phosphate + H+ + Deoxyinosine ⇌ HYXN + deoxyribose-1-phosphate | cytosol | 2.4.2.1 | peg.539 | -
rxn01358: inosine:orthophosphate ribosyltransferase | Phosphate + H+ + Inosine ⇌ HYXN + Ribose 1-phosphate | cytosol | 2.4.2.1 | peg.539 | -
rxn00836: IMP:pyrophosphate phosphoribosyltransferase | PRPP + HYXN → PPi + IMP | cytosol | 2.4.2.8 | peg.651 | -
rxn00838: IMP:L-aspartate ligase (GDP-forming) | GTP + L-Aspartate + IMP → Phosphate + GDP + 2 H+ + Adenylosuccinate | cytosol | 6.3.4.4 | peg.650 | -
rxn00800: N6-(1,2-Dicarboxyethyl)AMP AMP-lyase | Adenylosuccinate ⇌ AMP + Fumarate | cytosol | 4.3.2.2 | peg.417 | -
rxn00834: IMP:NAD+ oxidoreductase | H2O + NAD + IMP ⇌ NADH + H+ + XMP | cytosol | 1.1.1.205 | peg.970 | -
rxn00917: Xanthosine-5'-phosphate:L-glutamine amido-ligase (AMP-forming) | H2O + ATP + L-Glutamine + XMP → PPi + AMP + L-Glutamate + H+ + GMP | cytosol | 6.3.5.2 | peg.278 | -
rxn01138: Adenosine:orthophosphate ribosyltransferase | Phosphate + H+ + Adenosine ⇌ Adenine + Ribose 1-phosphate | cytosol | 2.4.2.1 | peg.539 | -
rxn00139: AMP:pyrophosphate phosphoribosyltransferase | PRPP + Adenine → PPi + AMP | cytosol | 2.4.2.7 | peg.479 | -
rxn01649: Xanthosine:orthophosphate ribosyltransferase | Phosphate + H+ + Xanthosine ⇌ XAN + Ribose 1-phosphate | cytosol | 2.4.2.1 | peg.539 | -
rxn01548: guanosine:orthophosphate ribosyltransferase | Phosphate + H+ + Guanosine ⇌ Guanine + Ribose 1-phosphate | cytosol | 2.4.2.1 | peg.539 | -
rxn00915: GMP:pyrophosphate phosphoribosyltransferase | PRPP + Guanine → PPi + GMP | cytosol | 2.4.2.7 | peg.651 | -
rxn01137: Adenosine aminohydrolase | H2O + H+ + Adenosine → NH3 + Inosine | cytosol | 3.5.4.4 | peg.325 | -
rxn00097: ATP:AMP phosphotransferase | ATP + AMP ⇌ 2 ADP | cytosol | 2.7.4.3 | peg.1304 | -
rxn00237: ATP:nucleoside-diphosphate phosphatransferase | ATP + GDP ⇌ ADP + GTP | cytosol | 2.7.4.6 | peg.922 | -